Fatty acid biosynthesis in an organism or community that the file does not name
Subsystem of TBepi3256_SEED_model (celawson87/reverseEcology), a genome-scale metabolic model of an organism or community that the file does not name. It holds 16 reactions and 19 genes.
The model file names no subsystems; reactions are grouped by the subsystem or pathway that their identifiers have in BiGG, VMH, KEGG or MetaCyc, so a group may be only a fragment of its pathway.

1. Hexadecanoyl-[acyl-carrier protein]:malonyl-CoA, EC 1.3.1.9
   H+ + NADH + (2E)-Hexadecenoyl-[acp] → hexadecanoyl-acp + NAD  (cytosol_0)
   Genes: TBepi3256_CDS_630

2. (3R)-3-Hydroxyoctanoyl-[acyl-carrier-protein]:NADP+ oxidoreductase, EC 2.3.1.86
   (R)-3-Hydroxyoctanoyl-[acyl-carrier protein] + NADP ⇌ H+ + 3-oxooctanoyl-acp + NADPH  (cytosol_0)
   Genes: TBepi3256_CDS_420 or TBepi3256_CDS_1172 or TBepi3256_CDS_1343 or TBepi3256_CDS_733 or TBepi3256_CDS_2 or TBepi3256_CDS_68 or TBepi3256_CDS_1381 or TBepi3256_CDS_1384 or TBepi3256_CDS_63 or TBepi3256_CDS_265 or TBepi3256_CDS_475 or TBepi3256_CDS_953 or TBepi3256_CDS_293 or TBepi3256_CDS_1303 or TBepi3256_CDS_1507 or TBepi3256_CDS_3

3. (3R)-3-Hydroxytetradecanoyl-[acyl-carrier-protein]:NADP+, EC 2.3.1.86
   HMA + NADP ⇌ H+ + 3-oxotetradecanoyl-acp + NADPH  (cytosol_0)
   Genes: TBepi3256_CDS_420 or TBepi3256_CDS_1172 or TBepi3256_CDS_1343 or TBepi3256_CDS_733 or TBepi3256_CDS_2 or TBepi3256_CDS_68 or TBepi3256_CDS_1381 or TBepi3256_CDS_1384 or TBepi3256_CDS_63 or TBepi3256_CDS_265 or TBepi3256_CDS_475 or TBepi3256_CDS_953 or TBepi3256_CDS_293 or TBepi3256_CDS_1303 or TBepi3256_CDS_1507 or TBepi3256_CDS_3

4. Dodecanoyl-[acyl-carrier protein]:malonyl-CoA, EC 1.3.1.9
   H+ + (2E)-Dodecenoyl-[acp] + NADH → Dodecanoyl-ACP + NAD  (cytosol_0)
   Genes: TBepi3256_CDS_630

5. Butyryl-[acyl-carrier protein]:malonyl-CoA, EC 1.3.1.9
   H+ + NADH + But-2-enoyl-[acyl-carrier protein] → Butyryl-ACP + NAD  (cytosol_0)
   Genes: TBepi3256_CDS_630

6. (3R)-3-Hydroxyhexanoyl-[acyl-carrier-protein]:NADP+ oxidoreductase, EC 2.3.1.86
   NADP + D-3-Hydroxyhexanoyl-[acp] ⇌ H+ + 3-Oxohexanoyl-[acp] + NADPH  (cytosol_0)
   Genes: TBepi3256_CDS_420 or TBepi3256_CDS_1172 or TBepi3256_CDS_1343 or TBepi3256_CDS_733 or TBepi3256_CDS_2 or TBepi3256_CDS_68 or TBepi3256_CDS_1381 or TBepi3256_CDS_1384 or TBepi3256_CDS_63 or TBepi3256_CDS_265 or TBepi3256_CDS_475 or TBepi3256_CDS_953 or TBepi3256_CDS_293 or TBepi3256_CDS_1303 or TBepi3256_CDS_1507 or TBepi3256_CDS_3

7. (3R)-3-Hydroxydodecanoyl-[acyl-carrier-protein]:NADP+ oxidoreductase, EC 2.3.1.86
   NADP + D-3-Hydroxydodecanoyl-[acp] ⇌ 3-oxododecanoyl-acp + H+ + NADPH  (cytosol_0)
   Genes: TBepi3256_CDS_420 or TBepi3256_CDS_1172 or TBepi3256_CDS_1343 or TBepi3256_CDS_733 or TBepi3256_CDS_2 or TBepi3256_CDS_68 or TBepi3256_CDS_1381 or TBepi3256_CDS_1384 or TBepi3256_CDS_63 or TBepi3256_CDS_265 or TBepi3256_CDS_475 or TBepi3256_CDS_953 or TBepi3256_CDS_293 or TBepi3256_CDS_1303 or TBepi3256_CDS_1507 or TBepi3256_CDS_3

8. (3R)-3-Hydroxypalmitoyl-[acyl-carrier-protein]:NADP+ oxidoreductase, EC 2.3.1.86
   R-3-hydroxypalmitoyl-acyl-carrierprotein- + NADP ⇌ 3-oxohexadecanoyl-acp + H+ + NADPH  (cytosol_0)
   Genes: TBepi3256_CDS_420 or TBepi3256_CDS_1172 or TBepi3256_CDS_1343 or TBepi3256_CDS_733 or TBepi3256_CDS_2 or TBepi3256_CDS_68 or TBepi3256_CDS_1381 or TBepi3256_CDS_1384 or TBepi3256_CDS_63 or TBepi3256_CDS_265 or TBepi3256_CDS_475 or TBepi3256_CDS_953 or TBepi3256_CDS_293 or TBepi3256_CDS_1303 or TBepi3256_CDS_1507 or TBepi3256_CDS_3

9. Octanoyl-[acyl-carrier protein]:malonyl-CoA, EC 1.3.1.9
   (2E)-Octenoyl-[acp] + H+ + NADH → Octanoyl-ACP + NAD  (cytosol_0)
   Genes: TBepi3256_CDS_630

10. Tetradecanoyl-[acyl-carrier protein]:malonyl-CoA, EC 1.3.1.9
   H+ + (2E)-Tetradecenoyl-[acp] + NADH → NAD + Myristoyl-ACP  (cytosol_0)
   Genes: TBepi3256_CDS_630

11. Acetyl-CoA:carbon-dioxide ligase (ADP-forming), EC 6.4.1.2
   ATP + H2CO3 + Acetyl-CoA ⇌ H+ + Phosphate + ADP + Malonyl-CoA  (cytosol_0)
   Genes: TBepi3256_CDS_208

12. Hexanoyl-[acyl-carrier protein]:malonyl-CoA, EC 1.3.1.9
   H+ + NADH + (2E)-Hexenoyl-[acp] → Hexanoyl-ACP + NAD  (cytosol_0)
   Genes: TBepi3256_CDS_630

13. (3R)-3-Hydroxybutanoyl-[acyl-carrier protein]:NADP+ oxidoreductase, EC 2.3.1.86
   NADP + (R)-3-Hydroxybutanoyl-[acyl-carrier protein] ⇌ H+ + Acetoacetyl-ACP + NADPH  (cytosol_0)
   Genes: TBepi3256_CDS_420 or TBepi3256_CDS_1172 or TBepi3256_CDS_1343 or TBepi3256_CDS_733 or TBepi3256_CDS_2 or TBepi3256_CDS_68 or TBepi3256_CDS_1381 or TBepi3256_CDS_1384 or TBepi3256_CDS_63 or TBepi3256_CDS_265 or TBepi3256_CDS_475 or TBepi3256_CDS_953 or TBepi3256_CDS_293 or TBepi3256_CDS_1303 or TBepi3256_CDS_1507 or TBepi3256_CDS_3

14. (3R)-3-Hydroxydecanoyl-[acyl-carrier-protein]:NADP+ oxidoreductase, EC 2.3.1.86
   (R)-3-Hydroxydecanoyl-[acyl-carrier protein] + NADP ⇌ H+ + 3-oxodecanoyl-acp + NADPH  (cytosol_0)
   Genes: TBepi3256_CDS_420 or TBepi3256_CDS_1172 or TBepi3256_CDS_1343 or TBepi3256_CDS_733 or TBepi3256_CDS_2 or TBepi3256_CDS_68 or TBepi3256_CDS_1381 or TBepi3256_CDS_1384 or TBepi3256_CDS_63 or TBepi3256_CDS_265 or TBepi3256_CDS_475 or TBepi3256_CDS_953 or TBepi3256_CDS_293 or TBepi3256_CDS_1303 or TBepi3256_CDS_1507 or TBepi3256_CDS_3

15. Palmitate:CoA ligase (AMP-forming), EC 6.2.1.3
   H+ + ATP + Palmitate + CoA → Palmitoyl-CoA + AMP + PPi  (cytosol_0)
   Genes: TBepi3256_CDS_1304

16. Decanoyl-[acyl-carrier protein]:malonyl-CoA, EC 1.3.1.9
   (2E)-Decenoyl-[acp] + H+ + NADH → Decanoyl-ACP + NAD  (cytosol_0)
   Genes: TBepi3256_CDS_630

Genes: TBepi3256_CDS_630, TBepi3256_CDS_420, TBepi3256_CDS_1172, TBepi3256_CDS_1343, TBepi3256_CDS_733, TBepi3256_CDS_2, TBepi3256_CDS_68, TBepi3256_CDS_1381, TBepi3256_CDS_1384, TBepi3256_CDS_63, TBepi3256_CDS_265, TBepi3256_CDS_475, TBepi3256_CDS_953, TBepi3256_CDS_293, TBepi3256_CDS_1303, TBepi3256_CDS_1507, TBepi3256_CDS_3, TBepi3256_CDS_208, TBepi3256_CDS_1304